Pentose phosphate pathway in Pleurocapsa sp. PCC 7327
Subsystem of Path2Models BMID000000142719, a genome-scale metabolic model of Pleurocapsa sp. PCC 7327. It holds 20 reactions and 23 genes.
The model assigns no subsystems; reactions are grouped by the KEGG pathway of their KEGG reaction, so a group may be only a fragment of its pathway. Arrows are two-way because the pipeline did not curate directions.

1. D-fructose-1,6-bisphosphate D-glyceraldehyde-3-phosphate-lyase (glycerone-phosphate-forming), EC 4.1.2.13
   D-fructofuranose 1,6-bisphosphate(4-) <-> D-glyceraldehyde 3-phosphate + glycerone phosphate  (intracellular)
   Genes: Ple7327_1246 or Ple7327_4635

2. 2-dehydro-3-deoxy-D-gluconate-6-phosphate D-glyceraldehyde-3-phosphate-lyase, EC 4.1.2.-, 4.1.2.14
   pyruvate + D-glyceraldehyde 3-phosphate <-> 2-dehydro-3-deoxy-6-phosphonato-D-gluconate(3-)  (intracellular)
   Genes: Ple7327_3952

3. 2-deoxy-D-ribose-5-phosphate acetaldehyde-lyase (D-glyceraldehyde-3-phosphate-forming), EC 4.1.2.4
   D-glyceraldehyde 3-phosphate + acetaldehyde <-> 2-deoxy-D-ribofuranose 5-phosphate(2-)  (intracellular)
   Genes: Ple7327_0747

4. Sedoheptulose-7-phosphate:D-glyceraldehyde-3-phosphate glycolaldehyde transferase, EC 2.2.1.1
   sedoheptulose 7-phosphate(2-) + D-glyceraldehyde 3-phosphate <-> D-xylulose 5-phosphate(2-) + D-ribose 5-phosphate  (intracellular)
   Genes: Ple7327_2974

5. ATP:D-ribose-5-phosphate diphosphotransferase, EC 2.7.6.1
   H(+) + AMP + 5-phosphoribosyl diphosphate <-> ATP + D-ribose 5-phosphate  (intracellular)
   Genes: Ple7327_1621 or Ple7327_3138

6. D-ribose-5-phosphate aldose-ketose-isomerase, EC 5.3.1.20, 5.3.1.6
   D-ribulose 5-phosphate(2-) <-> D-ribose 5-phosphate  (intracellular)
   Genes: Ple7327_2459

7. D-Ribose 1,5-phosphomutase, EC 5.4.2.2, 5.4.2.7
   alpha-D-ribose 1-phosphate(2-) <-> D-ribose 5-phosphate  (intracellular)
   Genes: Ple7327_0180

8. D-Ribulose-5-phosphate 3-epimerase, EC 5.1.3.1
   D-xylulose 5-phosphate(2-) <-> D-ribulose 5-phosphate(2-)  (intracellular)
   Genes: Ple7327_3084

9. 6-phospho-D-gluconate:NADP+ 2-oxidoreductase (decarboxylating), EC 1.1.1.-, 1.1.1.44
   CO(2) + D-ribulose 5-phosphate(2-) + NADPH <-> 6-phosphonatooxy-D-gluconate + NADP(+)  (intracellular)
   Genes: Ple7327_2131

10. 6-Phospho-D-glucono-1,5-lactone lactonohydrolase, EC 3.1.1.31
   H2O + 6-O-phosphono-D-glucono-1,5-lactone <-> H(+) + 6-phosphonatooxy-D-gluconate  (intracellular)
   Genes: Ple7327_2520

11. ATP:D-Gluconate 6-phosphotransferase, EC 2.7.1.12
   H(+) + 6-phosphonatooxy-D-gluconate + ADP <-> ATP + D-gluconate  (intracellular)
   Genes: Ple7327_3321

12. D-glucose-6-phosphate:NADP+ 1-oxidoreductase, EC 1.1.1.49
   H(+) + 6-O-phosphono-D-glucono-1,5-lactone + NADPH <-> NADP(+) + beta-D-glucose 6-phosphate(2-)  (intracellular)
   Genes: Ple7327_4171

13. alpha-D-Glucose 6-phosphate ketol-isomerase, EC 5.1.3.15, 5.3.1.9
   alpha-D-glucose 6-phosphate(2-) <-> beta-D-glucose 6-phosphate(2-)  (intracellular)
   Genes: Ple7327_1482

14. D-Fructose 6-phosphate:D-glyceraldehyde-3-phosphate glycolaldehyde transferase, EC 2.2.1.1
   D-xylulose 5-phosphate(2-) + D-erythrose 4-phosphate(2-) <-> D-glyceraldehyde 3-phosphate + beta-D-fructofuranose 6-phosphate(2-)  (intracellular)
   Genes: Ple7327_2974

15. sedoheptulose-7-phosphate:D-glyceraldehyde-3-phosphate glyceronetransferase, EC 2.2.1.2
   D-erythrose 4-phosphate(2-) + beta-D-fructofuranose 6-phosphate(2-) <-> sedoheptulose 7-phosphate(2-) + D-glyceraldehyde 3-phosphate  (intracellular)
   Genes: Ple7327_3864 or Ple7327_4145 or Ple7327_4169

16. ATP:D-fructose-6-phosphate 1-phosphotransferase, EC 2.7.1.11
   H(+) + D-fructofuranose 1,6-bisphosphate(4-) + ADP <-> ATP + beta-D-fructofuranose 6-phosphate(2-)  (intracellular)
   Genes: Ple7327_2010 or Ple7327_2069 or Ple7327_2387 or Ple7327_4168

17. D-Fructose-1,6-bisphosphate 1-phosphohydrolase, EC 3.1.3.11
   H2O + D-fructofuranose 1,6-bisphosphate(4-) <-> beta-D-fructofuranose 6-phosphate(2-) + phosphate  (intracellular)
   Genes: Ple7327_2387 or Ple7327_4168 or Ple7327_2010 or Ple7327_2069

18. alpha-D-Glucose 6-phosphate ketol-isomerase, EC 5.3.1.9
   beta-D-fructofuranose 6-phosphate(2-) <-> alpha-D-glucose 6-phosphate(2-)  (intracellular)
   Genes: Ple7327_1482

19. ADP:D-fructose-6-phosphate 1-phosphotransferase, EC 2.7.1.146
   H(+) + AMP + D-fructofuranose 1,6-bisphosphate(4-) <-> ADP + beta-D-fructofuranose 6-phosphate(2-)  (intracellular)
   Genes: Ple7327_2010 or Ple7327_2069 or Ple7327_2387 or Ple7327_4168

20. ATP:ribose-1,5-bisphosphate phosphotransferase, EC 2.7.4.23
   5-phosphoribosyl diphosphate + ADP <-> ATP + alpha-D-ribose 1,5-bisphosphate  (intracellular)
   Genes: Ple7327_2736

Genes: Ple7327_1246, Ple7327_4635, Ple7327_2010, Ple7327_2069, Ple7327_2387, Ple7327_4168, Ple7327_1482, Ple7327_2736, Ple7327_3952, Ple7327_0747, Ple7327_1621, Ple7327_3138, Ple7327_2974, Ple7327_2459, Ple7327_3084, Ple7327_2131, Ple7327_2520, Ple7327_4171, Ple7327_3321, Ple7327_3864, Ple7327_4145, Ple7327_4169, Ple7327_0180